blankName (saracardoso/Metabolic_Models): Transport reactions (part 5 of 21)
Organism: Homo sapiens
4034 reactions and 586 genes.

- glycine [cytosol] + threonine [extracellular] → glycine [extracellular] + threonine [cytosol]. MAR05470, encoded by SLC7A5 or SLC7A10 or SLC3A2. PMID 14770309, 14770310. Closed in the default model.
- glycine [extracellular] + Na+ [extracellular] + serine [cytosol] → glycine [cytosol] + Na+ [cytosol] + serine [extracellular]. MAR05589, encoded by SLC7A6 or SLC7A5. PMID 14770309, 14770310. Closed in the default model.
- glycine [cytosol] + tryptophan [extracellular] → glycine [extracellular] + tryptophan [cytosol]. MAR05462, encoded by SLC7A5. PMID 14770309, 14770310. Closed in the default model.
- glycine [extracellular] + methionine [cytosol] + Na+ [extracellular] → glycine [cytosol] + methionine [extracellular] + Na+ [cytosol]. MAR05590, encoded by SLC7A6 or SLC7A5. PMID 14770309, 14770310. Closed in the default model.
- glycine [cytosol] + phenylalanine [extracellular] → glycine [extracellular] + phenylalanine [cytosol]. MAR05463, encoded by SLC7A5. PMID 14770309, 14770310. Closed in the default model.
- glycine [extracellular] + Na+ [extracellular] + tryptophan [cytosol] → glycine [cytosol] + Na+ [cytosol] + tryptophan [extracellular]. MAR05591, encoded by SLC7A6 or SLC7A5. PMID 14770309, 14770310. Closed in the default model.
- glycine [cytosol] + tyrosine [extracellular] → glycine [extracellular] + tyrosine [cytosol]. MAR05464, encoded by SLC7A5. PMID 14770309, 14770310. Closed in the default model.
- glycine [extracellular] + Na+ [extracellular] + phenylalanine [cytosol] → glycine [cytosol] + Na+ [cytosol] + phenylalanine [extracellular]. MAR05592, encoded by SLC7A6 or SLC7A5. PMID 14770309, 14770310. Closed in the default model.
- glycine [cytosol] + proline [extracellular] → glycine [extracellular] + proline [cytosol]. MAR05467, encoded by SLC7A5. PMID 14770309, 14770310. Closed in the default model.
- glycine [extracellular] + Na+ [extracellular] + tyrosine [cytosol] → glycine [cytosol] + Na+ [cytosol] + tyrosine [extracellular]. MAR05593, encoded by SLC7A6 or SLC7A5. PMID 14770309, 14770310. Closed in the default model.
- glycine [cytosol] + valine [extracellular] → glycine [extracellular] + valine [cytosol]. MAR05469, encoded by SLC7A5. PMID 14770309, 14770310. Closed in the default model.
- cysteine [cytosol] + glycine [extracellular] + Na+ [extracellular] → cysteine [extracellular] + glycine [cytosol] + Na+ [cytosol]. MAR05594, encoded by SLC7A6 or SLC7A5. PMID 14770309, 14770310. Closed in the default model.
- cysteine [extracellular] + Na+ [extracellular] + valine [cytosol] → cysteine [cytosol] + Na+ [cytosol] + valine [extracellular]. MAR05718, encoded by SLC7A6. PMID 14770309, 14770310.
- cysteine [cytosol] + Na+ [extracellular] + serine [extracellular] → cysteine [extracellular] + Na+ [cytosol] + serine [cytosol]. MAR05639, encoded by SLC7A6 or SLC1A5 or SLC1A4. PMID 14770309, 14770310. Closed in the default model.
- cysteine [extracellular] + Na+ [extracellular] + threonine [cytosol] → cysteine [cytosol] + Na+ [cytosol] + threonine [extracellular]. MAR05719, encoded by SLC7A6 or SLC1A5 or SLC1A4 or SLC7A11. PMID 14770309, 14770310. Closed in the default model.
- cysteine [cytosol] + methionine [extracellular] + Na+ [extracellular] → cysteine [extracellular] + methionine [cytosol] + Na+ [cytosol]. MAR05654, encoded by SLC7A6 or SLC7A5. PMID 14770309, 14770310. Closed in the default model.
- cysteine [extracellular] + homoserine [cytosol] + Na+ [extracellular] → cysteine [cytosol] + homoserine [extracellular] + Na+ [cytosol]. MAR05720, encoded by SLC7A6. PMID 14770309, 14770310.
- cysteine [cytosol] + Na+ [extracellular] + tryptophan [extracellular] → cysteine [extracellular] + Na+ [cytosol] + tryptophan [cytosol]. MAR05669, encoded by SLC7A6 or SLC7A5. PMID 14770309, 14770310. Closed in the default model.
- cysteine [extracellular] + isoleucine [cytosol] + Na+ [extracellular] → cysteine [cytosol] + isoleucine [extracellular] + Na+ [cytosol]. MAR05721, encoded by SLC7A6. PMID 14770309, 14770310.
- cysteine [cytosol] + Na+ [extracellular] + phenylalanine [extracellular] → cysteine [extracellular] + Na+ [cytosol] + phenylalanine [cytosol]. MAR05684, encoded by SLC7A6. PMID 14770309, 14770310.
- cysteine [extracellular] + lysine [cytosol] + Na+ [extracellular] → cysteine [cytosol] + lysine [extracellular] + Na+ [cytosol]. MAR05867, encoded by SLC7A6. PMID 14770309, 14770310.
- cysteine [cytosol] + Na+ [extracellular] + tyrosine [extracellular] → cysteine [extracellular] + Na+ [cytosol] + tyrosine [cytosol]. MAR05699, encoded by SLC7A6. PMID 14770309, 14770310.
- cysteine [extracellular] + Na+ [extracellular] + ornithine [cytosol] → cysteine [cytosol] + Na+ [cytosol] + ornithine [extracellular]. MAR05869, encoded by SLC7A6. PMID 14770309, 14770310.
- cysteine [cytosol] + leucine [extracellular] + Na+ [extracellular] → cysteine [extracellular] + leucine [cytosol] + Na+ [cytosol]. MAR05730, encoded by SLC7A6. PMID 14770309, 14770310.
- cysteine [extracellular] + histidine [cytosol] + Na+ [extracellular] → cysteine [cytosol] + histidine [extracellular] + Na+ [cytosol]. MAR05870, encoded by SLC7A6. PMID 14770309, 14770310.
- cysteine [cytosol] + Na+ [extracellular] + proline [extracellular] → cysteine [extracellular] + Na+ [cytosol] + proline [cytosol]. MAR05745, encoded by SLC7A6. PMID 14770309, 14770310.
- citrulline [cytosol] + cysteine [extracellular] + Na+ [extracellular] → citrulline [extracellular] + cysteine [cytosol] + Na+ [cytosol]. MAR05871, encoded by SLC7A6. PMID 14770309, 14770310.
- citrulline [extracellular] + H+ [extracellular] + ornithine [cytosol] → citrulline [cytosol] + H+ [cytosol] + ornithine [extracellular]. MAR04995, no gene assigned. PMID 14770309, 14770310. Closed in the default model.
- citrulline [cytosol] → citrulline [extracellular]. MAR04849, encoded by SLC7A2. PMID 14770310, 11004451, 15465786, 16082501, 17466261, 7718542, 10049700, 10072483, 10391915, 10574970, 11311135, 11389679, 11557028, 11564694, 11742812, 11827462, 12117417, 12824232, 14574404, 7690540, 9751058, 9759917, 12883891, 16288981, 1904693, 4424190, 6432599, 9868191. Closed in the default model.
- citrulline [extracellular] + glycine [cytosol] → citrulline [cytosol] + glycine [extracellular]. MAR05971, encoded by SLC7A9 and SLC7A6 and SLC3A1. PMID 14770309, 14770310.
- citrulline [cytosol] + lysine [extracellular] → citrulline [extracellular] + lysine [cytosol]. MAR05581, encoded by SLC7A6 or SLC7A5. PMID 14770309, 14770310. Closed in the default model.
- alanine [cytosol] + citrulline [extracellular] → alanine [extracellular] + citrulline [cytosol]. MAR05972, encoded by SLC7A9 and SLC7A6 and SLC3A1. PMID 14770309, 14770310.
- citrulline [cytosol] + histidine [extracellular] → citrulline [extracellular] + histidine [cytosol]. MAR05586, encoded by SLC7A6 or SLC7A5. PMID 14770309, 14770310. Closed in the default model.
- citrulline [extracellular] + glutamine [cytosol] → citrulline [cytosol] + glutamine [extracellular]. MAR05973, encoded by SLC7A9 and SLC7A6 and SLC3A1. PMID 14770309, 14770310.
- citrulline [cytosol] + glycine [extracellular] + Na+ [extracellular] → citrulline [extracellular] + glycine [cytosol] + Na+ [cytosol]. MAR05831, encoded by SLC7A6. PMID 14770309, 14770310.
- citrulline [extracellular] + serine [cytosol] → citrulline [cytosol] + serine [extracellular]. MAR05974, encoded by SLC7A9 and SLC7A6 and SLC3A1. PMID 14770309, 14770310.
- citrulline [cytosol] + glutamine [extracellular] + Na+ [extracellular] → citrulline [extracellular] + glutamine [cytosol] + Na+ [cytosol]. MAR05841, encoded by SLC7A6. PMID 14770309, 14770310.
- citrulline [extracellular] + methionine [cytosol] → citrulline [cytosol] + methionine [extracellular]. MAR05975, encoded by SLC7A9 and SLC7A6 and SLC3A1. PMID 14770309, 14770310.
- citrulline [cytosol] + Na+ [extracellular] + serine [extracellular] → citrulline [extracellular] + Na+ [cytosol] + serine [cytosol]. MAR05846, encoded by SLC7A6. PMID 14770309, 14770310.
- citrulline [extracellular] + tryptophan [cytosol] → citrulline [cytosol] + tryptophan [extracellular]. MAR05976, encoded by SLC7A9 and SLC7A6 and SLC3A1. PMID 14770309, 14770310.
- citrulline [cytosol] + methionine [extracellular] + Na+ [extracellular] → citrulline [extracellular] + methionine [cytosol] + Na+ [cytosol]. MAR05851, encoded by SLC7A6. PMID 14770309, 14770310.
- citrulline [extracellular] + phenylalanine [cytosol] → citrulline [cytosol] + phenylalanine [extracellular]. MAR05977, encoded by SLC7A9 and SLC7A6 and SLC3A1. PMID 14770309, 14770310.
- citrulline [cytosol] + Na+ [extracellular] + tryptophan [extracellular] → citrulline [extracellular] + Na+ [cytosol] + tryptophan [cytosol]. MAR05856, encoded by SLC7A6. PMID 14770309, 14770310.
- citrulline [extracellular] + tyrosine [cytosol] → citrulline [cytosol] + tyrosine [extracellular]. MAR05978, encoded by SLC7A9 and SLC7A6 and SLC3A1. PMID 14770309, 14770310.
- citrulline [cytosol] + Na+ [extracellular] + phenylalanine [extracellular] → citrulline [extracellular] + Na+ [cytosol] + phenylalanine [cytosol]. MAR05861, encoded by SLC7A6. PMID 14770309, 14770310.
- citrulline [extracellular] + cysteine [cytosol] → citrulline [cytosol] + cysteine [extracellular]. MAR05979, encoded by SLC7A9 and SLC7A6 and SLC3A1. PMID 14770309, 14770310.
- citrulline [cytosol] + Na+ [extracellular] + tyrosine [extracellular] → citrulline [extracellular] + Na+ [cytosol] + tyrosine [cytosol]. MAR05866, encoded by SLC7A6. PMID 14770309, 14770310.
- citrulline [extracellular] + leucine [cytosol] → citrulline [cytosol] + leucine [extracellular]. MAR05980, encoded by SLC7A9 and SLC7A6 and SLC3A1. PMID 14770309, 14770310.
- citrulline [cytosol] + leucine [extracellular] + Na+ [extracellular] → citrulline [extracellular] + leucine [cytosol] + Na+ [cytosol]. MAR05876, encoded by SLC7A6. PMID 14770309, 14770310.
- citrulline [extracellular] + proline [cytosol] → citrulline [cytosol] + proline [extracellular]. MAR05981, encoded by SLC7A9 and SLC7A6 and SLC3A1. PMID 14770309, 14770310.
- citrulline [cytosol] + Na+ [extracellular] + proline [extracellular] → citrulline [extracellular] + Na+ [cytosol] + proline [cytosol]. MAR05881, encoded by SLC7A6. PMID 14770309, 14770310.
- asparagine [cytosol] + citrulline [extracellular] → asparagine [extracellular] + citrulline [cytosol]. MAR05982, encoded by SLC7A9 and SLC7A6 and SLC3A1. PMID 14770309, 14770310.
- citrulline [cytosol] + Na+ [extracellular] + valine [extracellular] → citrulline [extracellular] + Na+ [cytosol] + valine [cytosol]. MAR05891, encoded by SLC7A6. PMID 14770309, 14770310.
- citrulline [extracellular] + valine [cytosol] → citrulline [cytosol] + valine [extracellular]. MAR05983, encoded by SLC7A9 and SLC7A6 and SLC3A1. PMID 14770309, 14770310.
- citrulline [cytosol] + Na+ [extracellular] + threonine [extracellular] → citrulline [extracellular] + Na+ [cytosol] + threonine [cytosol]. MAR05896, encoded by SLC7A6. PMID 14770309, 14770310.
- citrulline [extracellular] + threonine [cytosol] → citrulline [cytosol] + threonine [extracellular]. MAR05984, encoded by SLC7A9 and SLC7A6 and SLC3A1. PMID 14770309, 14770310.
- citrulline [cytosol] + homoserine [extracellular] + Na+ [extracellular] → citrulline [extracellular] + homoserine [cytosol] + Na+ [cytosol]. MAR05901, encoded by SLC7A6. PMID 14770309, 14770310.
- citrulline [extracellular] + homoserine [cytosol] → citrulline [cytosol] + homoserine [extracellular]. MAR05985, encoded by SLC7A9 and SLC7A6 and SLC3A1. PMID 14770309, 14770310.
- citrulline [cytosol] + isoleucine [extracellular] + Na+ [extracellular] → citrulline [extracellular] + isoleucine [cytosol] + Na+ [cytosol]. MAR05906, encoded by SLC7A6. PMID 14770309, 14770310.
- citrulline [extracellular] + isoleucine [cytosol] → citrulline [cytosol] + isoleucine [extracellular]. MAR05986, encoded by SLC7A9 and SLC7A6 and SLC3A1. PMID 14770309, 14770310.
- citrulline [cytosol] + H+ [cytosol] + lysine [mitochondria] → citrulline [mitochondria] + H+ [mitochondria] + lysine [cytosol]. MAR06305, encoded by SLC25A2. PMID 14598172. Closed in the default model.
- citrulline [mitochondria] + lysine [cytosol] + H+ [inner mitochondria] → citrulline [cytosol] + H+ [mitochondria] + lysine [mitochondria]. MAR06306, encoded by SLC25A2. PMID 14598172. Closed in the default model.
- citrulline [cytosol] + histidine [mitochondria] + H+ [inner mitochondria] → citrulline [mitochondria] + H+ [mitochondria] + histidine [cytosol]. MAR06315, encoded by SLC25A2. PMID 14598172. Closed in the default model.
- citrulline [mitochondria] + histidine [cytosol] + H+ [inner mitochondria] → citrulline [cytosol] + H+ [mitochondria] + histidine [mitochondria]. MAR06316, encoded by SLC25A2. PMID 14598172. Closed in the default model.
- citrulline [cytosol] + H+ [cytosol] + ornithine [mitochondria] → citrulline [mitochondria] + H+ [mitochondria] + ornithine [cytosol]. MAR06318, encoded by SLC25A15 or SLC25A2. PMID 14598172. Closed in the default model.
- citrulline [mitochondria] + ornithine [cytosol] + H+ [inner mitochondria] → citrulline [cytosol] + H+ [mitochondria] + ornithine [mitochondria]. MAR06317, encoded by SLC25A15 or SLC25A2. PMID 14598172. Closed in the default model.
- citrulline [cytosol] + ornithine [extracellular] → citrulline [extracellular] + ornithine [cytosol]. Amino Acid-Polyamine-Organocation (Apc) Tcdb:2.A.3.8.15, encoded by SLC7A9. PMID 14770309, 14770310. Closed in the default model.
- glycine [extracellular] + Na+ [extracellular] + ornithine [cytosol] → glycine [cytosol] + Na+ [cytosol] + ornithine [extracellular]. MAR05829, encoded by SLC7A6. PMID 14770309, 14770310.
- glycine [cytosol] + isoleucine [extracellular] → glycine [extracellular] + isoleucine [cytosol]. MAR05472, encoded by SLC7A5. PMID 14770309, 14770310. Closed in the default model.
- glycine [extracellular] + leucine [cytosol] + Na+ [extracellular] → glycine [cytosol] + leucine [extracellular] + Na+ [cytosol]. MAR05595, encoded by SLC7A6 or SLC7A5. PMID 14770309, 14770310. Closed in the default model.
- glycine [cytosol] + Na+ [extracellular] + serine [extracellular] → glycine [extracellular] + Na+ [cytosol] + serine [cytosol]. MAR05632, encoded by SLC7A6 or SLC7A5. PMID 14770309, 14770310. Closed in the default model.
- glycine [extracellular] + Na+ [extracellular] + proline [cytosol] → glycine [cytosol] + Na+ [cytosol] + proline [extracellular]. MAR05596, encoded by SLC7A6 or SLC7A5. PMID 14770309, 14770310. Closed in the default model.
- glycine [cytosol] + methionine [extracellular] + Na+ [extracellular] → glycine [extracellular] + methionine [cytosol] + Na+ [cytosol]. MAR05647, encoded by SLC7A6 or SLC7A5. PMID 14770309, 14770310. Closed in the default model.
- glycine [extracellular] + Na+ [extracellular] + valine [cytosol] → glycine [cytosol] + Na+ [cytosol] + valine [extracellular]. MAR05598, encoded by SLC7A6 or SLC7A5. PMID 14770309, 14770310. Closed in the default model.
- glycine [cytosol] + Na+ [extracellular] + tryptophan [extracellular] → glycine [extracellular] + Na+ [cytosol] + tryptophan [cytosol]. MAR05662, encoded by SLC7A6 or SLC7A5. PMID 14770309, 14770310. Closed in the default model.
- glycine [extracellular] + Na+ [extracellular] + threonine [cytosol] → glycine [cytosol] + Na+ [cytosol] + threonine [extracellular]. MAR05599, encoded by SLC7A6 or SLC7A5. PMID 14770309, 14770310. Closed in the default model.
- glycine [cytosol] + Na+ [extracellular] + phenylalanine [extracellular] → glycine [extracellular] + Na+ [cytosol] + phenylalanine [cytosol]. MAR05677, encoded by SLC7A6. PMID 14770309, 14770310.
- glycine [extracellular] + homoserine [cytosol] + Na+ [extracellular] → glycine [cytosol] + homoserine [extracellular] + Na+ [cytosol]. MAR05600, encoded by SLC7A6 or SLC7A5. PMID 14770309, 14770310. Closed in the default model.
- glycine [cytosol] + Na+ [extracellular] + tyrosine [extracellular] → glycine [extracellular] + Na+ [cytosol] + tyrosine [cytosol]. MAR05692, encoded by SLC7A6. PMID 14770309, 14770310.
- glycine [extracellular] + isoleucine [cytosol] + Na+ [extracellular] → glycine [cytosol] + isoleucine [extracellular] + Na+ [cytosol]. MAR05601, encoded by SLC7A6 or SLC7A5. PMID 14770309, 14770310. Closed in the default model.
- glycine [cytosol] + leucine [extracellular] + Na+ [extracellular] → glycine [extracellular] + leucine [cytosol] + Na+ [cytosol]. MAR05722, encoded by SLC7A6. PMID 14770309, 14770310.
- glycine [extracellular] + lysine [cytosol] + Na+ [extracellular] → glycine [cytosol] + lysine [extracellular] + Na+ [cytosol]. MAR05827, encoded by SLC7A6. PMID 14770309, 14770310.
- glycine [cytosol] + Na+ [extracellular] + proline [extracellular] → glycine [extracellular] + Na+ [cytosol] + proline [cytosol]. MAR05737, encoded by SLC7A6. PMID 14770309, 14770310.
- glycine [extracellular] + histidine [cytosol] + Na+ [extracellular] → glycine [cytosol] + histidine [extracellular] + Na+ [cytosol]. MAR05830, encoded by SLC7A6. PMID 14770309, 14770310.
- glycine [cytosol] + Na+ [extracellular] + valine [extracellular] → glycine [extracellular] + Na+ [cytosol] + valine [cytosol]. MAR05767, encoded by SLC7A6. PMID 14770309, 14770310.
- glycine [extracellular] + H+ [extracellular] → glycine [cytosol] + H+ [cytosol]. MAR06371, encoded by SLC36A1 or SLC36A4 or SLC36A3 or SLC36A2. PMID 12748860. Closed in the default model.
- glycine [cytosol] + Na+ [extracellular] + threonine [extracellular] → glycine [extracellular] + Na+ [cytosol] + threonine [cytosol]. MAR05782, encoded by SLC7A6. PMID 14770309, 14770310.
- D-alanine [cytosol] + glycine [extracellular] → D-alanine [extracellular] + glycine [cytosol]. MAR07644, encoded by SLC7A10 and SLC3A2. Closed in the default model.
- D-alanine [cytosol] + glutamine [extracellular] ⇌ D-alanine [extracellular] + glutamine [cytosol]. MAR07643, encoded by SLC7A10 and SLC3A2.
- D-alanine [extracellular] + H+ [extracellular] → D-alanine [cytosol] + H+ [cytosol]. MAR07645, encoded by SLC36A1. Closed in the default model.
- D-alanine [cytosol] → D-alanine [peroxisome]. MAR07646, encoded by SLC36A1. Closed in the default model.
- D-alanine [extracellular] → D-alanine [cytosol]. MAR09190, encoded by SLC7A10 and SLC3A2. Closed in the default model.
- glutamine [cytosol] + valine [extracellular] → glutamine [extracellular] + valine [cytosol]. MAR05496, encoded by SLC7A5. PMID 14770309, 14770310. Closed in the default model.
- glutamine [extracellular] + leucine [cytosol] + Na+ [extracellular] → glutamine [cytosol] + leucine [extracellular] + Na+ [cytosol]. MAR05625, encoded by SLC7A6 or SLC7A5. PMID 14770309, 14770310. Closed in the default model.
- glutamine [cytosol] + threonine [extracellular] → glutamine [extracellular] + threonine [cytosol]. MAR05497, encoded by SLC7A5 or SLC7A10 or SLC3A2. PMID 14770309, 14770310. Closed in the default model.
- glutamine [extracellular] + Na+ [extracellular] + proline [cytosol] → glutamine [cytosol] + Na+ [cytosol] + proline [extracellular]. MAR05626, encoded by SLC7A6 or SLC7A5. PMID 14770309, 14770310. Closed in the default model.
- glutamine [cytosol] + homoserine [extracellular] → glutamine [extracellular] + homoserine [cytosol]. MAR05498, encoded by SLC7A5. PMID 14770309, 14770310. Closed in the default model.
- glutamine [extracellular] + Na+ [extracellular] + valine [cytosol] → glutamine [cytosol] + Na+ [cytosol] + valine [extracellular]. MAR05628, encoded by SLC7A6 or SLC7A5. PMID 14770309, 14770310. Closed in the default model.
- glutamine [cytosol] + isoleucine [extracellular] → glutamine [extracellular] + isoleucine [cytosol]. MAR05499, encoded by SLC7A5. PMID 14770309, 14770310. Closed in the default model.
- glutamine [extracellular] + Na+ [extracellular] + threonine [cytosol] → glutamine [cytosol] + Na+ [cytosol] + threonine [extracellular]. MAR05629, encoded by SLC7A6 or SLC1A5. PMID 14770309, 14770310. Closed in the default model.
- glutamine [cytosol] + Na+ [extracellular] + serine [extracellular] → glutamine [extracellular] + Na+ [cytosol] + serine [cytosol]. MAR05634, encoded by SLC7A6 or SLC1A5. PMID 14770309, 14770310. Closed in the default model.
- glutamine [extracellular] + homoserine [cytosol] + Na+ [extracellular] → glutamine [cytosol] + homoserine [extracellular] + Na+ [cytosol]. MAR05630, encoded by SLC7A6 or SLC7A5. PMID 14770309, 14770310. Closed in the default model.
- glutamine [cytosol] + methionine [extracellular] + Na+ [extracellular] → glutamine [extracellular] + methionine [cytosol] + Na+ [cytosol]. MAR05649, encoded by SLC7A6 or SLC7A5. PMID 14770309, 14770310. Closed in the default model.
- glutamine [extracellular] + isoleucine [cytosol] + Na+ [extracellular] → glutamine [cytosol] + isoleucine [extracellular] + Na+ [cytosol]. MAR05631, encoded by SLC7A6 or SLC7A5. PMID 14770309, 14770310. Closed in the default model.
- glutamine [cytosol] + Na+ [extracellular] + tryptophan [extracellular] → glutamine [extracellular] + Na+ [cytosol] + tryptophan [cytosol]. MAR05664, encoded by SLC7A6 or SLC7A5. PMID 14770309, 14770310. Closed in the default model.
- glutamine [extracellular] + lysine [cytosol] + Na+ [extracellular] → glutamine [cytosol] + lysine [extracellular] + Na+ [cytosol]. MAR05837, encoded by SLC7A6. PMID 14770309, 14770310.
- glutamine [cytosol] + Na+ [extracellular] + phenylalanine [extracellular] → glutamine [extracellular] + Na+ [cytosol] + phenylalanine [cytosol]. MAR05679, encoded by SLC7A6. PMID 14770309, 14770310.
- glutamine [extracellular] + Na+ [extracellular] + ornithine [cytosol] → glutamine [cytosol] + Na+ [cytosol] + ornithine [extracellular]. MAR05839, encoded by SLC7A6. PMID 14770309, 14770310.
- glutamine [cytosol] + Na+ [extracellular] + tyrosine [extracellular] → glutamine [extracellular] + Na+ [cytosol] + tyrosine [cytosol]. MAR05694, encoded by SLC7A6. PMID 14770309, 14770310.
- glutamine [extracellular] + histidine [cytosol] + Na+ [extracellular] → glutamine [cytosol] + histidine [extracellular] + Na+ [cytosol]. MAR05840, encoded by SLC7A6. PMID 14770309, 14770310.
- glutamine [cytosol] + leucine [extracellular] + Na+ [extracellular] → glutamine [extracellular] + leucine [cytosol] + Na+ [cytosol]. MAR05724, encoded by SLC7A6. PMID 14770309, 14770310.
- glutamine [extracellular] + H+ [cytosol] + Na+ [extracellular] → glutamine [cytosol] + H+ [extracellular] + Na+ [cytosol]. MAR06380, encoded by SLC38A5 or SLC38A1 or SLC38A2 or SLC38A4 or SLC6A14. PMID 12845534. Closed in the default model.
- glutamine [cytosol] + Na+ [extracellular] + proline [extracellular] → glutamine [extracellular] + Na+ [cytosol] + proline [cytosol]. MAR05739, encoded by SLC7A6. PMID 14770309, 14770310.
- D-serine [cytosol] + glutamine [extracellular] → D-serine [extracellular] + glutamine [cytosol]. MAR08733, encoded by SLC7A10 and SLC3A2. Closed in the default model.
- D-serine [extracellular] → D-serine [cytosol]. MAR09191, encoded by SLC7A10 and SLC3A2. Closed in the default model.
- D-serine [cytosol] + glycine [extracellular] → D-serine [extracellular] + glycine [cytosol]. MAR08734, encoded by SLC7A10 and SLC3A2. Closed in the default model.
- glycine [cytosol] + homoserine [extracellular] + Na+ [extracellular] → glycine [extracellular] + homoserine [cytosol] + Na+ [cytosol]. MAR05797, encoded by SLC7A6. PMID 14770309, 14770310.
- glycine [extracellular] + H+ [cytosol] + Na+ [extracellular] → glycine [cytosol] + H+ [extracellular] + Na+ [cytosol]. MAR09606, encoded by SLC38A5. Closed in the default model.
- glycine [cytosol] + isoleucine [extracellular] + Na+ [extracellular] → glycine [extracellular] + isoleucine [cytosol] + Na+ [cytosol]. MAR05812, encoded by SLC7A6. PMID 14770309, 14770310.
- chloride [extracellular] + glycine [extracellular] + Na+ [extracellular] → chloride [cytosol] + glycine [cytosol] + Na+ [cytosol]. MAR09616, encoded by SLC6A5 or SLC6A9. Closed in the default model.
- glycine [cytosol] + lysine [extracellular] → glycine [extracellular] + lysine [cytosol]. MAR05907, encoded by SLC7A9 and SLC7A6 and SLC3A1. PMID 14770309, 14770310.
- lysine [cytosol] + ornithine [extracellular] → lysine [extracellular] + ornithine [cytosol]. MAR05579, encoded by SLC7A6 or SLC7A5. PMID 14770309, 14770310. Closed in the default model.
- lysine [extracellular] → lysine [cytosol]. MAR05071, encoded by SLC7A2 or SLC38A4 or SLC7A1 or SLC7A3. PMID 17466261, 7718542, 10049700, 10072483, 10391915, 10574970, 11004451, 11311135, 11389679, 11557028, 11564694, 11742812, 11827462, 12117417, 12824232, 14574404, 14770310, 7690540, 9751058, 9759917, 12883891, 16288981, 1904693, 4424190, 6432599, 9868191, 15465786, 16082501. Closed in the default model.
- lysine [cytosol] + Na+ [extracellular] + serine [extracellular] → lysine [extracellular] + Na+ [cytosol] + serine [cytosol]. MAR05842, encoded by SLC7A6 or SLC3A1 or SLC7A7. PMID 14770309, 14770310. Closed in the default model.
- histidine [cytosol] + lysine [extracellular] → histidine [extracellular] + lysine [cytosol]. MAR05580, encoded by SLC7A6 or SLC7A5. PMID 14770309, 14770310. Closed in the default model.
- histidine [extracellular] + Na+ [extracellular] → histidine [cytosol] + Na+ [cytosol]. MAR05333, encoded by SLC38A2 or SLC38A4 or SLC6A14. PMID 10823827, 12845534. Closed in the default model.
- histidine [cytosol] → histidine [extracellular]. MAR05070, encoded by (SLC7A8 and SLC3A2) or SLC7A2 or SLC7A5 or SLC36A1 or SLC7A1 or SLC43A1 or SLC7A7 or SLC7A3 or SLC43A2. PMID 14770310, 11004451, 15465786, 16082501, 17466261, 7718542, 10049700, 10072483, 10391915, 10574970, 11311135, 11389679, 11557028, 11564694, 11742812, 11827462, 12117417, 12824232, 14574404, 7690540, 9751058, 9759917, 12883891, 16288981, 1904693, 4424190, 6432599, 9868191. Closed in the default model.
- H+ [cytosol] + histidine [extracellular] + 2 Na+ [extracellular] → H+ [extracellular] + histidine [cytosol] + 2 Na+ [cytosol]. MAR05335, encoded by SLC38A3. Closed in the default model.
- histidine [cytosol] + ornithine [extracellular] → histidine [extracellular] + ornithine [cytosol]. MAR05585, encoded by SLC7A6 or SLC7A5. PMID 14770309, 14770310. Closed in the default model.
- glycine [cytosol] + histidine [extracellular] → glycine [extracellular] + histidine [cytosol]. MAR05955, encoded by SLC7A9 and SLC7A6 and SLC3A1. PMID 14770309, 14770310.
- histidine [cytosol] + Na+ [extracellular] + serine [extracellular] → histidine [extracellular] + Na+ [cytosol] + serine [cytosol]. MAR05845, encoded by SLC7A6. PMID 14770309, 14770310.
- alanine [cytosol] + histidine [extracellular] → alanine [extracellular] + histidine [cytosol]. MAR05956, encoded by SLC7A9 and SLC7A6 and SLC3A1. PMID 14770309, 14770310.
- histidine [cytosol] + methionine [extracellular] + Na+ [extracellular] → histidine [extracellular] + methionine [cytosol] + Na+ [cytosol]. MAR05850, encoded by SLC7A6. PMID 14770309, 14770310.
- glutamine [cytosol] + histidine [extracellular] → glutamine [extracellular] + histidine [cytosol]. MAR05957, encoded by SLC7A9 and SLC7A6 and SLC3A1. PMID 14770309, 14770310.
- chloride [extracellular] + glutamine [extracellular] + 2 Na+ [extracellular] → chloride [cytosol] + glutamine [cytosol] + 2 Na+ [cytosol]. Transport of L-Glutamine by Atb0 Transporter, encoded by SLC6A14. PMID 18195088. Closed in the default model.
- glutamine [cytosol] + Na+ [extracellular] + valine [extracellular] → glutamine [extracellular] + Na+ [cytosol] + valine [cytosol]. MAR05769, encoded by SLC7A6. PMID 14770309, 14770310.
- chloride [extracellular] + glutamine [extracellular] + Na+ [extracellular] → chloride [cytosol] + glutamine [cytosol] + Na+ [cytosol]. Glutamine Transport by B0At3, encoded by CLTRN and SLC6A18. Closed in the default model.
- glutamine [cytosol] + Na+ [extracellular] + threonine [extracellular] → glutamine [extracellular] + Na+ [cytosol] + threonine [cytosol]. MAR05784, encoded by SLC7A6 or SLC1A5. PMID 14770309, 14770310. Closed in the default model.
- Na+ [extracellular] + serine [extracellular] + threonine [cytosol] → Na+ [cytosol] + serine [cytosol] + threonine [extracellular]. MAR05644, encoded by SLC7A6 or SLC1A5 or SLC1A4. PMID 14770309, 14770310. Closed in the default model.
- serine [cytosol] + tryptophan [extracellular] → serine [extracellular] + tryptophan [cytosol]. MAR05501, encoded by SLC7A5. PMID 14770309, 14770310. Closed in the default model.
- serine [extracellular] → serine [cytosol]. MAR05079, encoded by (SLC7A8 and SLC3A2) or SLC7A2 or SLC7A5 or SLC36A1 or SLC7A10 or SLC7A1 or SLC43A1 or SLC7A7 or SLC7A3 or SLC43A2. PMID 12930836, 16288981, 911815, 10049700, 10574970, 11389679, 11557028, 11564694, 12824232, 14574404. Closed in the default model.
- serine [cytosol] + tyrosine [extracellular] → serine [extracellular] + tyrosine [cytosol]. MAR05503, encoded by SLC7A5. PMID 14770309, 14770310. Closed in the default model.
- methionine [cytosol] + serine [extracellular] → methionine [extracellular] + serine [cytosol]. MAR05500, encoded by SLC7A5. PMID 14770309, 14770310. Closed in the default model.
- methionine [extracellular] + Na+ [extracellular] → methionine [cytosol] + Na+ [cytosol]. MAR05324, encoded by SLC6A15 or SLC38A1 or SLC38A2 or SLC38A4 or SLC6A19 or SLC22A5 or SLC6A14. PMID 12845534. Closed in the default model.
- methionine [cytosol] → methionine [extracellular]. MAR05073, encoded by (SLC7A8 and SLC3A2) or SLC7A2 or SLC7A5 or SLC36A1 or SLC7A1 or SLC43A1 or SLC7A7 or SLC7A3 or SLC43A2. PMID 12930836, 16288981, 911815, 10049700, 10574970, 11389679, 11557028, 11564694, 12824232, 14574404. Closed in the default model.
- leucine [cytosol] + methionine [extracellular] ⇌ leucine [extracellular] + methionine [cytosol]. MAR05516, encoded by SLC7A5 and SLC3A2. PMID 14770309, 14770310.
- homoserine [cytosol] + leucine [extracellular] → homoserine [extracellular] + leucine [cytosol]. MAR05561, encoded by SLC7A5. PMID 14770309, 14770310. Closed in the default model.
- glutamine [cytosol] + homoserine [extracellular] + Na+ [extracellular] → glutamine [extracellular] + homoserine [cytosol] + Na+ [cytosol]. MAR05799, encoded by SLC7A6. PMID 14770309, 14770310.
- homoserine [cytosol] + serine [extracellular] → homoserine [extracellular] + serine [cytosol]. MAR05510, encoded by SLC7A5. PMID 14770309, 14770310. Closed in the default model.
- homoserine [extracellular] + Na+ [extracellular] + serine [cytosol] → homoserine [cytosol] + Na+ [cytosol] + serine [extracellular]. MAR05800, encoded by SLC7A6. PMID 14770309, 14770310.
- homoserine [cytosol] + methionine [extracellular] → homoserine [extracellular] + methionine [cytosol]. MAR05521, encoded by SLC7A5. PMID 14770309, 14770310. Closed in the default model.
- homoserine [extracellular] + methionine [cytosol] + Na+ [extracellular] → homoserine [cytosol] + methionine [extracellular] + Na+ [cytosol]. MAR05801, encoded by SLC7A6. PMID 14770309, 14770310.
- homoserine [cytosol] + tryptophan [extracellular] → homoserine [extracellular] + tryptophan [cytosol]. MAR05531, encoded by SLC7A5 or ABCA1. PMID 14770309, 14770310. Closed in the default model.
- homoserine [extracellular] + Na+ [extracellular] + tryptophan [cytosol] → homoserine [cytosol] + Na+ [cytosol] + tryptophan [extracellular]. MAR05802, encoded by SLC7A6. PMID 14770309, 14770310.
- homoserine [cytosol] + phenylalanine [extracellular] → homoserine [extracellular] + phenylalanine [cytosol]. MAR05540, encoded by SLC7A5 or ABCA1. PMID 14770309, 14770310. Closed in the default model.
- homoserine [extracellular] + Na+ [extracellular] + phenylalanine [cytosol] → homoserine [cytosol] + Na+ [cytosol] + phenylalanine [extracellular]. MAR05803, encoded by SLC7A6. PMID 14770309, 14770310.
- homoserine [cytosol] + tyrosine [extracellular] → homoserine [extracellular] + tyrosine [cytosol]. MAR05548, encoded by SLC7A5. PMID 14770309, 14770310. Closed in the default model.
- homoserine [extracellular] + Na+ [extracellular] + tyrosine [cytosol] → homoserine [cytosol] + Na+ [cytosol] + tyrosine [extracellular]. MAR05804, encoded by SLC7A6. PMID 14770309, 14770310.
- homoserine [cytosol] + proline [extracellular] → homoserine [extracellular] + proline [cytosol]. MAR05566, encoded by SLC7A5. PMID 14770309, 14770310. Closed in the default model.
- cysteine [cytosol] + homoserine [extracellular] + Na+ [extracellular] → cysteine [extracellular] + homoserine [cytosol] + Na+ [cytosol]. MAR05805, encoded by SLC7A6. PMID 14770309, 14770310.
- cysteine [extracellular] + Na+ [extracellular] → cysteine [cytosol] + Na+ [cytosol]. MAR06377, encoded by SLC6A15 or SLC1A5 or SLC1A4 or SLC38A4 or SLC6A19 or SLC6A14. PMID 12845534, 10823827, 11452978, 15632147. Closed in the default model.
- cysteine [cytosol] + Na+ [extracellular] + valine [extracellular] → cysteine [extracellular] + Na+ [cytosol] + valine [cytosol]. MAR05775, encoded by SLC7A6. PMID 14770309, 14770310.
- chloride [extracellular] + cysteine [extracellular] + 2 Na+ [extracellular] → chloride [cytosol] + cysteine [cytosol] + 2 Na+ [cytosol]. MAR09599, encoded by SLC6A9 or SLC6A14. Closed in the default model.
- cysteine [cytosol] + Na+ [extracellular] + threonine [extracellular] → cysteine [extracellular] + Na+ [cytosol] + threonine [cytosol]. MAR05790, encoded by SLC7A6 or SLC1A5 or SLC1A4. PMID 14770309, 14770310. Closed in the default model.
- cysteine [extracellular] + H+ [cytosol] + Na+ [extracellular] → cysteine [cytosol] + H+ [extracellular] + Na+ [cytosol]. Transport of L-Cysteine with Symport of Sodium And Antiport of Proton by Snat5 Transporter, encoded by SLC38A5. PMID 12845534, 4652039, 18195088. Closed in the default model.
- cysteine [cytosol] + isoleucine [extracellular] + Na+ [extracellular] → cysteine [extracellular] + isoleucine [cytosol] + Na+ [cytosol]. MAR05820, encoded by SLC7A6. PMID 14770309, 14770310.
- chloride [extracellular] + cysteine [extracellular] + Na+ [extracellular] → chloride [cytosol] + cysteine [cytosol] + Na+ [cytosol]. Cysteine Transport by B0At3, encoded by CLTRN and SLC6A18. Closed in the default model.
- cysteine [cytosol] + lysine [extracellular] → cysteine [extracellular] + lysine [cytosol]. MAR05915, encoded by SLC7A9 and SLC7A6 and SLC3A1. PMID 14770309, 14770310.
- lysine [cytosol] + methionine [extracellular] + Na+ [extracellular] → lysine [extracellular] + methionine [cytosol] + Na+ [cytosol]. MAR05847, encoded by SLC7A6. PMID 14770309, 14770310.
- alanine [cytosol] + lysine [extracellular] → alanine [extracellular] + lysine [cytosol]. MAR05908, encoded by SLC7A9 and SLC7A6 and SLC3A1. PMID 14770309, 14770310.
- lysine [cytosol] + Na+ [extracellular] + tryptophan [extracellular] → lysine [extracellular] + Na+ [cytosol] + tryptophan [cytosol]. MAR05852, encoded by SLC7A6. PMID 14770309, 14770310.
- glutamine [cytosol] + lysine [extracellular] → glutamine [extracellular] + lysine [cytosol]. MAR05909, encoded by SLC7A9 and SLC7A6 and SLC3A1. PMID 14770309, 14770310.
- lysine [cytosol] + Na+ [extracellular] + phenylalanine [extracellular] → lysine [extracellular] + Na+ [cytosol] + phenylalanine [cytosol]. MAR05857, encoded by SLC7A6. PMID 14770309, 14770310.
- lysine [extracellular] + serine [cytosol] → lysine [cytosol] + serine [extracellular]. MAR05910, encoded by SLC7A9 and SLC7A6 and SLC3A1. PMID 14770309, 14770310.
- lysine [cytosol] + Na+ [extracellular] + tyrosine [extracellular] → lysine [extracellular] + Na+ [cytosol] + tyrosine [cytosol]. MAR05862, encoded by SLC7A6. PMID 14770309, 14770310.
- lysine [extracellular] + methionine [cytosol] → lysine [cytosol] + methionine [extracellular]. MAR05911, encoded by SLC7A9 and SLC7A6 and SLC3A1. PMID 14770309, 14770310.
- leucine [extracellular] + lysine [cytosol] + Na+ [extracellular] → leucine [cytosol] + lysine [extracellular] + Na+ [cytosol]. MAR05872, encoded by SLC7A6. PMID 14770309, 14770310.
- leucine [cytosol] + tryptophan [extracellular] → leucine [extracellular] + tryptophan [cytosol]. MAR05526, encoded by SLC7A5. PMID 14770309, 14770310. Closed in the default model.
- isoleucine [cytosol] + leucine [extracellular] → isoleucine [extracellular] + leucine [cytosol]. MAR05562, encoded by SLC7A5. PMID 14770309, 14770310. Closed in the default model.
- isoleucine [extracellular] + Na+ [extracellular] → isoleucine [cytosol] + Na+ [cytosol]. MAR05316, encoded by SLC6A15 or SLC6A19 or SLC6A14. PMID 12930836, 17322374. Closed in the default model.
- isoleucine [cytosol] → isoleucine [extracellular]. MAR05092, encoded by (SLC7A8 and SLC3A2) or SLC7A2 or SLC7A5 or SLC36A1 or SLC7A1 or SLC43A1 or SLC7A7 or SLC7A3 or SLC43A2. PMID 12930836, 16288981, 911815, 10049700, 10574970, 11389679, 11557028, 11564694, 12824232, 14574404. Closed in the default model.